A KEGG organism pathway
Organism: Candidatus Nitrosymbiomonas proteolyticus (Prokaryotes > Bacteria > Armatimonadota > Nitrosymbiomonas)
Projected from a reference pathway through KEGG orthologs, so not all of it need apply to this organism.

[Reactions]
* trans-Cinnamate => cis-3-(3-Carboxyethenyl)-3,5-cyclohexadiene-1,2-diol. trans-Cinnamate + Oxygen + NADH + H+ <=> cis-3-(3-Carboxyethenyl)-3,5-cyclohexadiene-1,2-diol + NAD+ (R06783, EC 1.14.12.19). Catalysed by 3-phenylpropionate/trans-cinnamate dioxygenase ferredoxin reductase component: NPRO_16930.
* 5-Carboxymethyl-2-hydroxymuconate <=> 5-Carboxy-2-oxohept-3-enedioate (R04379, EC 5.3.3.10). Catalysed by 5-carboxymethyl-2-hydroxymuconate isomerase: NPRO_08710.
* 2-Carboxy-2,5-dihydro-5-oxofuran-2-acetate => 2-Oxo-2,3-dihydrofuran-5-acetate. 2-Carboxy-2,5-dihydro-5-oxofuran-2-acetate <=> 2-Oxo-2,3-dihydrofuran-5-acetate + CO2 (R03470, EC 4.1.1.44). Catalysed by 4-carboxymuconolactone decarboxylase: NPRO_24770.
* Phenol => 4-Hydroxybenzoate. 4-Hydroxybenzoate <=> Phenol + CO2 (R01238, EC 4.1.1.61). Catalysed by flavin prenyltransferase: NPRO_14200.
* Phenylpropanoate => cis-3-(Carboxy-ethyl)-3,5-cyclo-hexadiene-1,2-diol. Phenylpropanoate + Oxygen + NADH + H+ <=> cis-3-(Carboxy-ethyl)-3,5-cyclo-hexadiene-1,2-diol + NAD+ (R06782, EC 1.14.12.19). Catalysed by 3-phenylpropionate/trans-cinnamate dioxygenase ferredoxin reductase component: NPRO_16930.

Name of this pathway: Degradation of aromatic compounds - Candidatus Nitrosymbiomonas proteolyticus
KEGG pathway npy01220
Class: Pathway map
